Rhodobacter_sphaeroides_metabolic_model_iRsp1140 (Fxe/biomodels): Pentose phosphate pathway
Organism: Cereibacter sphaeroides
20 reactions and 23 genes.

1. fructose-bisphosphate aldolase
   D-Fructose1,6-bisphosphate ⇌ Glyceronephosphate + D-Glyceraldehyde3-phosphate  (cytosol)
   Genes: RSP_4045 or RSP_3270 or RSP_1283

2. fructose-bisphosphate aldolase
   Sedoheptulose1,7-bisphosphate ⇌ Glyceronephosphate + D-Erythrose4-phosphate  (cytosol)
   Genes: RSP_4045 or RSP_3270 or RSP_1283

3. transketolase
   D-Fructose6-phosphate + D-Glyceraldehyde3-phosphate ⇌ D-Erythrose4-phosphate + D-Xylulose5-phosphate  (cytosol)
   Genes: RSP_2956 or RSP_3268

4. transketolase
   Sedoheptulose7-phosphate + D-Glyceraldehyde3-phosphate ⇌ D-Ribose5-phosphate + D-Xylulose5-phosphate  (cytosol)
   Genes: RSP_2956 or RSP_3268

5. ribose-5-phosphate isomerase A
   D-Ribose5-phosphate ⇌ D-Ribulose5-phosphate  (cytosol)
   Genes: RSP_0359

6. ribulose-5-phosphate 3-epimerase
   D-Ribulose5-phosphate ⇌ D-Xylulose5-phosphate  (cytosol)
   Genes: RSP_2864

7. sugar phosphate isomerase
   D-Arabinose5-phosphate ⇌ D-Ribulose5-phosphate  (cytosol)
   Genes: RSP_1153

8. phosphopentomutase
   alpha-D-Ribose1-phosphate ⇌ D-Ribose5-phosphate  (cytosol)
   Genes: RSP_1596 or RSP_2883

9. translaldolase
   Sedoheptulose7-phosphate + D-Glyceraldehyde3-phosphate ⇌ D-Erythrose4-phosphate + D-Fructose6-phosphate  (cytosol)
   Genes: RSP_0561

10. deoxyribose phosphate aldolase
   2-Deoxy-D-ribose5-phosphate ⇌ D-Glyceraldehyde3-phosphate + Acetaldehyde  (cytosol)
   Genes: RSP_3739

11. 2-keto-3-deoxy-phosphogluconate aldolase
   2-Dehydro-3-deoxy-6-phospho-D-gluconate ⇌ D-Glyceraldehyde3-phosphate + Pyruvate  (cytosol)
   Genes: RSP_2645

12. 2-keto-3-deoxy-phosphogluconate aldolase
   4-Hydroxy-2-oxoglutarate ⇌ Pyruvate + Glyoxylate  (cytosol)
   Genes: RSP_2645

13. D-fructose 1,6-bisphosphatase
   D-Fructose1,6-bisphosphate + H2O → D-Fructose6-phosphate + Orthophosphate  (cytosol)
   Genes: RSP_1285 or RSP_0404 or RSP_3266

14. glucose-6-phosphate 1-dehydrogenase
   D-Glucose6-phosphate + NADP ⇌ D-Glucono-1,5-lactone6-phosphate + NADPH + H  (cytosol)
   Genes: RSP_2734

15. 6-phosphogluconolactonase
   D-Glucono-1,5-lactone6-phosphate + H2O → 6-Phospho-D-gluconate + H  (cytosol)
   Genes: RSP_2735

16. carbohydrate kinase ribokinase family protein
   ATP + D-Ribose → ADP + D-Ribose5-phosphate + H  (cytosol)
   Genes: RSP_1216 or RSP_3738 or RSP_3692

17. carbohydrate kinase ribokinase family protein
   Deoxyribose + ATP ⇌ 2-Deoxy-D-ribose5-phosphate + ADP + H  (cytosol)
   Genes: RSP_1216 or RSP_3738 or RSP_3692

18. phosphopentomutase
   2-Deoxy-D-ribose1-phosphate ⇌ 2-Deoxy-D-ribose5-phosphate  (cytosol)
   Genes: RSP_1596 or RSP_2883

19. quinoprotein glucose dehydrogenase
   D-Glucose + Ubiquinone ⇌ D-Glucono-1,5-lactone + Ubiquinol  (cytosol)
   Genes: RSP_2673

20. D-isomer specific 2-hydroxyacid dehydrogenase
   D-Gluconicacid + NADP ⇌ 2-Keto-D-gluconicacid + NADPH + H  (cytosol)
   Genes: RSP_3366